One subsystem of Path2Models BMID000000142129, a genome-scale metabolic model of Streptococcus suis ST1: 8 reactions and 4 genes.
The model assigns no subsystems; reactions are grouped by the KEGG pathway of their KEGG reaction, so a group may be only a fragment of its pathway. Arrows are two-way because the pipeline did not curate directions.

reaction | equation | compartment | EC | gene rule | PMID
ATP:pyridoxal 5'-phosphotransferase | H(+) + pyridoxamine 5'-phosphate(1-) + ADP <=> ATP + pyridoxaminium(1+) | intracellular | 2.7.1.35 | SSUST1_0316 or SSUST1_1456 | -
pyridoxamine-5'-phosphate phosphohydrolase | H2O + pyridoxamine 5'-phosphate(1-) <=> pyridoxaminium(1+) + phosphate | intracellular | 3.1.3.74 | SSUST1_0316 or SSUST1_1456 | -
ATP:pyridoxine 5'-phosphotransferase | H(+) + pyridoxine 5'-phosphate(2-) + ADP <=> ATP + pyridoxine | intracellular | 2.7.1.-, 2.7.1.35 | SSUST1_0316 or SSUST1_1456 | -
pyridoxine-5'-phosphate phosphohydrolase | H2O + pyridoxine 5'-phosphate(2-) <=> pyridoxine + phosphate | intracellular | 3.1.3.74 | SSUST1_0316 or SSUST1_1456 | -
O-Phospho-4-hydroxy-L-threonine phospho-lyase (adding water) | H2O + 4-(phosphonooxy)-L-threonine <=> 4-hydroxy-L-threonine + phosphate | intracellular | 4.2.3.1 | SSUST1_0278 | -
O-Phospho-4-hydroxy-L-threonine:2-oxoglutarate aminotransferase | 2-oxoglutarate + 4-(phosphonooxy)-L-threonine <=> (R)-3-hydroxy-2-oxo-4-(phosphonatoooxy)butanoate + L-glutamate | intracellular | 2.6.1.52 | SSUST1_1145 | -
ATP:pyridoxal 5'-phosphotransferase | H(+) + pyridoxal 5'-phosphate + ADP <=> ATP + pyridoxal | intracellular | 2.7.1.35 | SSUST1_0316 or SSUST1_1456 | -
pyridoxal-5'-phosphate phosphohydrolase | pyridoxal + phosphate <=> pyridoxal 5'-phosphate + H2O | intracellular | 3.1.3.74 | SSUST1_0316 or SSUST1_1456 | -

Genes: SSUST1_0316, SSUST1_1456, SSUST1_0278, SSUST1_1145

Subsystem: Vitamin B6 metabolism